NT5011 (franciscozorrilla/melanie_screen_GEMs): Arginine and proline metabolism
Organism: an organism or community that the file does not name
30 reactions and 18 genes.
The model file names no subsystems; reactions are grouped by the subsystem or pathway that their identifiers have in BiGG, VMH, KEGG or MetaCyc, so a group may be only a fragment of its pathway.

reaction | equation | compartment | EC | gene rule | PMID
Acetylornithine deacetylase | N2-Acetyl-L-ornithine + H2O → Acetate + Ornithine | cytosol | 3.5.1.16 | - | -
Ornithine carbamoyltransferase | Carbamoyl phosphate + Ornithine ⇌ L-Citrulline + H+ + Phosphate | cytosol | 2.1.3.3 | NZ_LR027880_1_3782 | -
Argininosuccinate synthase | L-Aspartate + ATP + L-Citrulline → AMP + N(omega)-(L-Arginino)succinate + H+ + Diphosphate | cytosol | 6.3.4.5 | NZ_LR027880_1_2777 | -
Argininosuccinate lyase | N(omega)-(L-Arginino)succinate ⇌ L-Arginine + Fumarate | cytosol | 4.3.2.1 | NZ_LR027880_1_1749 | -
Arginine decarboxylase | L-Arginine + H+ → Agmatine + CO2 | cytosol | 4.1.1.19 | NZ_LR027880_1_2841 | -
Agmatinase | Agmatine + H2O → Putrescine + Urea | cytosol | 3.5.3.11 | - | -
Spermidine synthase | S-Adenosylmethioninamine + Putrescine → 5-Methylthioadenosine + H+ + Spermidine | cytosol | 2.5.1.16 | NZ_LR027880_1_2840 | -
Methylthioadenosine nucleosidase | 5-Methylthioadenosine + H2O → 5-Methylthio-D-ribose + Adenine | cytosol | 3.2.2.9 | NZ_LR027880_1_3014 | -
5-methylthioribose kinase | 5-Methylthio-D-ribose + ATP → ADP + H+ + 5-Methylthio-5-deoxy-D-ribose 1-phosphate | cytosol | 2.7.1.100 | - | -
5-methylthioribose-1-phosphate isomerase | 5-Methylthio-5-deoxy-D-ribose 1-phosphate ⇌ 5-Methylthio-5-deoxy-D-ribulose 1-phosphate | cytosol | 5.3.1.23 | NZ_LR027880_1_3272 | -
5-Methylthio-5-deoxy-D-ribulose 1-phosphate dehydratase | 5-Methylthio-5-deoxy-D-ribulose 1-phosphate → H2O + 2,3-diketo-5-methylthio-1-phosphopentane | cytosol | 4.2.1.109 | - | -
2,3-diketo-5-methylthio-1-phosphopentane degradation reaction | H2O + O2 + 2,3-diketo-5-methylthio-1-phosphopentane → Formate + 2 H+ + Phosphate + 2-keto-4-methylthiobutyrate | cytosol | - | - | -
2-keto-4-methylthiobutyrate transamination | L-Glutamate + 2-keto-4-methylthiobutyrate → 2-Oxoglutarate + L-Methionine | cytosol | 2.6.1.5, 2.6.1.57 | NZ_LR027880_1_2780 | -
Acetylornithine transaminase | N2-Acetyl-L-ornithine + 2-Oxoglutarate ⇌ N-Acetyl-L-glutamate 5-semialdehyde + L-Glutamate | cytosol | 2.6.1.11 | NZ_LR027880_1_2772 | -
N-acetyl-g-glutamyl-phosphate reductase | N-Acetyl-L-glutamate 5-semialdehyde + NADP+ + Phosphate ⇌ N-Acetyl-L-glutamyl 5-phosphate + H+ + NADPH | cytosol | 1.2.1.38 | NZ_LR027880_1_2776 | -
N-acetylornithine deacetylase | N-Acetyl-L-glutamate 5-semialdehyde + H2O → Acetate + L-Glutamate 5-semialdehyde | cytosol | - | - | -
L-glutamate 5-semialdehyde dehydratase (spontaneous) | L-Glutamate 5-semialdehyde → 1-Pyrroline-5-carboxylate + H+ + H2O | cytosol | - | none (spontaneous) | -
Pyrroline-5-carboxylate reductase | 1-Pyrroline-5-carboxylate + 2 H+ + NADPH → NADP+ + L-Proline | cytosol | 1.5.1.2 | NZ_LR027880_1_3162 | -
Pyrroline-5-carboxylate reductase(nadh) | 1-Pyrroline-5-carboxylate + 2 H+ + NADH → NAD+ + L-Proline | cytosol | 1.5.99.8 | NZ_LR027880_1_3162 | -
N-acetylglutamate synthase | Acetyl-CoA + L-Glutamate → N-Acetyl-L-glutamate + CoA + H+ | cytosol | 2.3.1.1 | NZ_LR027880_1_2774 | -
Acetylglutamate kinase | N-Acetyl-L-glutamate + ATP → N-Acetyl-L-glutamyl 5-phosphate + ADP | cytosol | 2.7.2.8 | NZ_LR027880_1_2773 | -
Glutamate 5-kinase | ATP + L-Glutamate → ADP + L-Glutamate 5-phosphate | cytosol | 2.7.2.11 | NZ_LR027880_1_1780 | -
Glutamate-5-semialdehyde dehydrogenase | L-Glutamate 5-phosphate + H+ + NADPH → L-Glutamate 5-semialdehyde + NADP+ + Phosphate | cytosol | 1.2.1.41 | NZ_LR027880_1_1783 | -
Glutamate 5 semialdehyde dehydrogenase | L-Glutamate 5-phosphate + H+ + NADH → L-Glutamate 5-semialdehyde + NAD+ + Phosphate | cytosol | 1.2.1.41 | NZ_LR027880_1_1783 | -
Ornithine transaminase | 2-Oxoglutarate + Ornithine → L-Glutamate + L-Glutamate 5-semialdehyde | cytosol | 2.6.1.13 | NZ_LR027880_1_2772 | -
2,3-diketo-5-methylthio-1-phosphopentane degradation reaction | 3 H2O + 2 NAD+ + 2,3-diketo-5-methylthio-1-phosphopentane → Formate + 4 H+ + 2 NADH + Phosphate + 2-keto-4-methylthiobutyrate | cytosol | - | - | -
Ornithine Decarboxylase | H+ + Ornithine → CO2 + Putrescine | cytosol | 4.1.1.17 | NZ_LR027880_1_2841 | -
Adenosylmethionine decarboxylase | S-Adenosyl-L-methionine + H+ → S-Adenosylmethioninamine + CO2 | cytosol | 4.1.1.50 | - | -
Aminopeptidase (pro-gly) | H2O + L-Prolinylglycine → Glycine + L-Proline | cytosol | - | NZ_LR027880_1_1847 | -
Carbamoyl-phosphate synthase (glutamine-hydrolysing) | 2 ATP + L-Glutamine + H2O + Bicarbonate → 2 ADP + Carbamoyl phosphate + L-Glutamate + 2 H+ + Phosphate | cytosol | 6.3.5.5 | NZ_LR027880_1_609 or (NZ_LR027880_1_609 and NZ_LR027880_1_610) | -